AGORA2 Escherichia coli SEPT362: Tyrosine metabolism
Organism: Escherichia coli SEPT362
6 reactions and 9 genes.

1. Arogenate dehydrogenase (NAD+), EC 1.3.1.43
   L-Arogenate + NAD+ <=> CO2 + NADH + L-tyrosine  (cytosol)
   Genes: 1196033.3.2711_10_23.peg

2. 2-iminoacetate synthase
   S-Adenosyl-L-methionine + NADPH + L-tyrosine <=> 5-Deoxyadenosine + H+ + Iminoglycine + L-methionine + NADP+ + p-Cresol  (cytosol)
   Genes: 1196033.3.4263.peg

3. Tyrosine Transaminase, EC 2.6.1.1, 2.6.1.5, 2.6.1.57, 2.6.1.9
   2-Oxoglutarate + L-tyrosine <=> 3-(4-hydroxyphenyl)pyruvate + L-glutamate  (cytosol)
   Genes: 1196033.3.1125_21.peg or 1196033.3.1581_21.peg or 1196033.3.2162_20.peg or 1196033.3.4332_16.peg or 1196033.3.72_21.peg

4. 4-Hydroxyphenylpyruvate:Oxygen Oxidoreductase, EC 1.13.11.27
   3-(4-hydroxyphenyl)pyruvate + O2 => CO2 + homogentisate  (cytosol)
   Genes: A364_RS03435

5. prephenate dehydrogenase, EC 1.3.1.12
   NAD+ + Prephenate => 3-(4-hydroxyphenyl)pyruvate + CO2 + NADH  (cytosol)
   Genes: 1196033.3.2711_10_23.peg

6. PrephenateNADP+ oxidoreductase(decarboxylating), EC 1.3.1.13
   NADP+ + Prephenate => 3-(4-hydroxyphenyl)pyruvate + CO2 + NADPH  (cytosol)
   Genes: A364_RS11945